Nitrotoluene degradation in Geobacillus sp. (strain Y412MC61)
Subsystem of Path2Models BMID000000141222, a genome-scale metabolic model of Geobacillus sp. (strain Y412MC61). It holds 1 reaction and 1 gene.
The model assigns no subsystems; reactions are grouped by the KEGG pathway of their KEGG reaction, so a group may be only a fragment of its pathway. Arrows are two-way because the pipeline did not curate directions.

1. R08034, EC 1.12.7.2, 1.12.99.6, 1.2.7.1, 1.2.7.4, 1.2.99.2, 2.1.1.245
   2,4-Diamino-6-nitrotoluene ⇌ 2,4-Diamino-6-hydroxylaminotoluene  (intracellular)
   Genes: GYMC61_1257